Cardiolipin Biosynthesis CL(18:0/20:4(5Z,8Z,11Z,14Z)/18:0/22:5(4Z,7Z,10Z,13Z,16Z)) (SMP0069704, PW070718)

Organism: Mus musculus
Category: Metabolic

Steps:
1. NADH + Dihydroxyacetone phosphate + Hydrogen Ion => NAD + Glycerol 3-phosphate; catalyst: Glycerol-3-phosphate dehydrogenase [NAD(+)], cytoplasmic (Gpd1)
2. Stearoyl-CoA + Glycerol 3-phosphate => Coenzyme A + LPA(18:0/0:0); catalyst: Glycerol-3-phosphate acyltransferase 1, mitochondrial (Gpam)
3. LPA(18:0/0:0) + Arachidonyl-CoA => Coenzyme A + PA(18:0/20:4(5Z,8Z,11Z,14Z)); catalyst: 1-acyl-sn-glycerol-3-phosphate acyltransferase epsilon (Agpat5)
4. Transport: PA(18:0/20:4(5Z,8Z,11Z,14Z)) [Mitochondrial Outer Membrane] => PA(18:0/20:4(5Z,8Z,11Z,14Z)) [Mitochondrial Inner Membrane]
5. Cytidine triphosphate + PA(18:0/20:4(5Z,8Z,11Z,14Z)) => CDP-DG(18:0/20:4(5Z,8Z,11Z,14Z)) + Pyrophosphate; catalyst: Phosphatidate cytidylyltransferase 2 (Cds2); EC 2.7.7.41
6. CDP-DG(18:0/20:4(5Z,8Z,11Z,14Z)) + Glycerol 3-phosphate => PGP(18:0/20:4(5Z,8Z,11Z,14Z)) + Cytidine monophosphate; catalyst: CDP-diacylglycerol--glycerol-3-phosphate 3-phosphatidyltransferase, mitochondrial (Pgs1); EC 2.7.8.5
7. PGP(18:0/20:4(5Z,8Z,11Z,14Z)) + Water => PG(18:0/20:4(5Z,8Z,11Z,14Z)) + Phosphate; catalyst: Phosphatidylglycerophosphatase and protein-tyrosine phosphatase 1 (Ptpmt1)
8. CDP-DG(18:0/22:5(4Z,7Z,10Z,13Z,16Z)) + PG(18:0/20:4(5Z,8Z,11Z,14Z)) => Cytidine monophosphate + CL(18:0/20:4(5Z,8Z,11Z,14Z)/18:0/22:5(4Z,7Z,10Z,13Z,16Z)); catalyst: Cardiolipin synthase (CMP-forming) (Crls1)

Linked pathways:
Glycolysis via Dihydroxyacetone phosphate

Proteins:
Glycerol-3-phosphate acyltransferase 1, mitochondrial (Gpam, Q61586); Phosphatidylglycerophosphatase and protein-tyrosine phosphatase 1 (Ptpmt1, Q66GT5); CDP-diacylglycerol--glycerol-3-phosphate 3-phosphatidyltransferase, mitochondrial (Pgs1, Q8BHF7); Phosphatidate cytidylyltransferase 2 (Cds2, Q99L43); 1-acyl-sn-glycerol-3-phosphate acyltransferase epsilon (Agpat5, Q9D1E8); Cardiolipin synthase (CMP-forming) (Crls1, Q80ZM8); Glycerol-3-phosphate dehydrogenase [NAD(+)], cytoplasmic (Gpd1, P13707)

Metabolites:
Arachidonyl-CoA; CDP-DG(18:0/20:4(5Z,8Z,11Z,14Z)); CDP-DG(18:0/22:5(4Z,7Z,10Z,13Z,16Z)); CL(18:0/20:4(5Z,8Z,11Z,14Z)/18:0/22:5(4Z,7Z,10Z,13Z,16Z)); Coenzyme A; Cytidine monophosphate; Cytidine triphosphate; Dihydroxyacetone phosphate; Glycerol 3-phosphate; Hydrogen Ion; LPA(18:0/0:0); NAD; NADH; PA(18:0/20:4(5Z,8Z,11Z,14Z)); PG(18:0/20:4(5Z,8Z,11Z,14Z)); PGP(18:0/20:4(5Z,8Z,11Z,14Z)); Phosphate; Pyrophosphate; Stearoyl-CoA; Water

Summary:
Cardiolipin (CL) is an important component of the inner mitochondrial membrane where it constitutes about 20% of the total lipid composition. It is essential for the optimal function of numerous enzymes that are involved in mitochondrial energy metabolism (Wikipedia). Cardiolipin biosynthesis occurs mainly in the mitochondria, but there also exists an alternative synthesis route for CDP-diacylglycerol that takes place in the endoplasmic reticulum. This second route may supplement this pathway. All membrane-localized enzymes are coloured dark green in the image. First, dihydroxyacetone phosphate (or glycerone phosphate) from glycolysis is used by the cytosolic enzyme glycerol-3-phosphate dehydrogenase [NAD(+)] to synthesize sn-glycerol 3-phosphate. Second, the mitochondrial outer membrane enzyme glycerol-3-phosphate acyltransferase esterifies an acyl-group to the sn-1 position of sn-glycerol 3-phosphate to form 1-acyl-sn-glycerol 3-phosphate (lysophosphatidic acid or LPA). Third, the enzyme 1-acyl-sn-glycerol-3-phosphate acyltransferase converts LPA into phosphatidic acid (PA or 1,2-diacyl-sn-glycerol 3-phosphate) by esterifying an acyl-group to the sn-2 position of the glycerol backbone. PA is then transferred to the inner mitochondrial membrane to continue cardiolipin synthesis. Fourth, magnesium-dependent phosphatidate cytidylyltransferase catalyzes the conversion of PA into CDP-diacylglycerol. Fifth, CDP-diacylglycerol--glycerol-3-phosphate 3-phosphatidyltransferase synthesizes phosphatidylglycerophosphate (PGP). Sixth, phosphatidylglycerophosphatase and protein-tyrosine phosphatase dephosphorylates PGP to form phosphatidylglycerol (PG). Last, cardiolipin synthase catalyzes the synthesis of cardiolipin by transferring a phosphatidyl group from a second CDP-diacylglycerol to PG. It requires a divalent metal cation cofactor.